Reactions with no subsystem in an organism or community that the file does not name (part 422 of 453)
Subsystem of ATLASmodel_new (apachecolab/GEM-Generation-Pipeline), a genome-scale metabolic model of an organism or community that the file does not name. It holds 133845 reactions.

123655. R116363
   Dehydroepiandrosterone + 17beta-Estradiol 3-sulfate-17-(beta-D-glucuronide) <=> Dehydroepiandrosterone sulfate + 17beta-Estradiol 17-(beta-D-glucuronide)

123656. R116364
   Dehydroepiandrosterone sulfate + Glycolithocholate <=> Dehydroepiandrosterone + Sulfoglycolithocholate

123657. R116365
   Dehydroepiandrosterone + [Heparan sulfate]-glucosamine 3-sulfate <=> Heparan sulfate alpha-D-glucosaminide + Dehydroepiandrosterone sulfate

123658. R115944
   Estradiol-17beta + [Heparan sulfate]-glucosamine 3-sulfate <=> Heparan sulfate alpha-D-glucosaminide + Estradiol-17beta 3-sulfate

123659. R116057
   Desulfoglucotropeolin + [Heparan sulfate]-glucosamine 3-sulfate <=> Glucotropaeolin + Heparan sulfate alpha-D-glucosaminide

123660. R116055
   Desulfoglucotropeolin + 17beta-Estradiol 3-sulfate-17-(beta-D-glucuronide) <=> Glucotropaeolin + 17beta-Estradiol 17-(beta-D-glucuronide)

123661. R116056
   Glucotropaeolin + Glycolithocholate <=> Desulfoglucotropeolin + Sulfoglycolithocholate

123662. R116157
   N,6-O-Disulfo-D-glucosamine + Glycolithocholate <=> N-Sulfo-D-glucosamine + Sulfoglycolithocholate

123663. R116211
   Quercetin 3,3'-bissulfate + Sulfoglycolithocholate <=> Quercetin 3,3',7-trissulfate + Glycolithocholate

123664. R116264
   Quercetin 3,4'-bissulfate + Sulfoglycolithocholate <=> Quercetin 3,4',7-trissulfate + Glycolithocholate

123665. R116315
   beta-D-Glucosyl-(1<->1)-ceramide + Sulfoglycolithocholate <=> Sulfatide + Glycolithocholate

123666. R116413
   beta-D-Galactosyl-(1->4)-beta-D-glucosyl-(1<->1)-ceramide + Sulfoglycolithocholate <=> Lactosylceramide sulfate + Glycolithocholate

123667. R116499
   4-Deoxy-beta-D-gluc-4-enuronosyl-(1,3)-N-acetyl-D-galactosamine 4-sulfate + Glycolithocholate <=> 4-Deoxy-beta-D-gluc-4-enuronosyl-(1,3)-N-acetyl-D-galactosamine + Sulfoglycolithocholate

123668. R116472
   4-Deoxy-beta-D-gluc-4-enuronosyl-(1,3)-N-acetyl-D-galactosamine 6-sulfate + 5alpha-Cyprinol <=> 4-Deoxy-beta-D-gluc-4-enuronosyl-(1,3)-N-acetyl-D-galactosamine + 5beta-Cyprinolsulfate

123669. R116473
   4-Deoxy-beta-D-gluc-4-enuronosyl-(1,3)-N-acetyl-D-galactosamine + 6-Sulfo-alpha-D-glucosyl-1,6-alpha-D-glucosyl-1,6-alpha-D-glucosyl-1,3-1-O-alkyl-2-O-acylglycerol <=> 4-Deoxy-beta-D-gluc-4-enuronosyl-(1,3)-N-acetyl-D-galactosamine 4-sulfate + alpha-D-Glucosyl-1,6-alpha-D-glucosyl-1,6-alpha-D-glucosyl-1,3-1-O-alkyl-2-O-acylglycerol

123670. R116475
   4-Deoxy-beta-D-gluc-4-enuronosyl-(1,3)-N-acetyl-D-galactosamine + S-Sulfo-L-cysteine <=> L-Cysteine + 4-Deoxy-beta-D-gluc-4-enuronosyl-(1,3)-N-acetyl-D-galactosamine 4-sulfate

123671. R116477
   4-Deoxy-beta-D-gluc-4-enuronosyl-(1,3)-N-acetyl-D-galactosamine + Benzenamine sulfate <=> Aniline + 4-Deoxy-beta-D-gluc-4-enuronosyl-(1,3)-N-acetyl-D-galactosamine 4-sulfate

123672. R116478
   4-Deoxy-beta-D-gluc-4-enuronosyl-(1,3)-N-acetyl-D-galactosamine + Benzenamine sulfate <=> Aniline + 4-Deoxy-beta-D-gluc-4-enuronosyl-(1,3)-N-acetyl-D-galactosamine 6-sulfate

123673. R116623
   Pregnenolone + Benzenamine sulfate <=> Aniline + 3beta-Hydroxypregn-5-en-20-one sulfate

123674. R116620
   5alpha-Cyprinol + 3beta-Hydroxypregn-5-en-20-one sulfate <=> Pregnenolone + 5beta-Cyprinolsulfate

123675. R116621
   Pregnenolone + 6-Sulfo-alpha-D-glucosyl-1,6-alpha-D-glucosyl-1,6-alpha-D-glucosyl-1,3-1-O-alkyl-2-O-acylglycerol <=> alpha-D-Glucosyl-1,6-alpha-D-glucosyl-1,6-alpha-D-glucosyl-1,3-1-O-alkyl-2-O-acylglycerol + 3beta-Hydroxypregn-5-en-20-one sulfate

123676. R116622
   Pregnenolone + S-Sulfo-L-cysteine <=> L-Cysteine + 3beta-Hydroxypregn-5-en-20-one sulfate

123677. R116624
   p-Hydroxybenzyldesulphoglucosinolate + 3beta-Hydroxypregn-5-en-20-one sulfate <=> Pregnenolone + Sinalbin

123678. R116625
   Betanin + 3beta-Hydroxypregn-5-en-20-one sulfate <=> Pregnenolone + Prebetanin

123679. R116626
   2-Methoxyestrone + 3beta-Hydroxypregn-5-en-20-one sulfate <=> Pregnenolone + 2-Methoxyestrone 3-sulfate

123680. R116627
   2-Methoxy-17beta-estradiol + 3beta-Hydroxypregn-5-en-20-one sulfate <=> Pregnenolone + 2-Methoxyestradiol-17beta 3-sulfate

123681. R116629
   Pregnenolone + Glucoiberverin <=> 3-Methylthiopropyl-desulfoglucosinolate + 3beta-Hydroxypregn-5-en-20-one sulfate

123682. R116679
   1-Dodecanol + Glucoiberverin <=> SDS + 3-Methylthiopropyl-desulfoglucosinolate

123683. R116720
   Phenolic steroid + Glucoiberverin <=> Steroid O-sulfate + 3-Methylthiopropyl-desulfoglucosinolate

123684. R116766
   Taurolithocholate + Glucoiberverin <=> Taurolithocholate sulfate + 3-Methylthiopropyl-desulfoglucosinolate

123685. R116794
   Cyclohexylsulfamate + 3-Methylthiopropyl-desulfoglucosinolate <=> Cyclohexylamine + Glucoiberverin

123686. R116753
   Taurolithocholate + Cyclohexylsulfamate <=> Cyclohexylamine + Taurolithocholate sulfate

123687. R116750
   Taurolithocholate sulfate + Thienamycin <=> Taurolithocholate + Deacetylepithienamycin F

123688. R116547
   Sulfamate + Thienamycin <=> Amine + Deacetylepithienamycin F

123689. R116661
   1-Dodecanol + Deacetylepithienamycin F <=> Thienamycin + SDS

123690. R116816
   Cyclohexylsulfamate + Thienamycin <=> Cyclohexylamine + Deacetylepithienamycin F

123691. R116873
   4-Methylumbelliferone + Deacetylepithienamycin F <=> Thienamycin + 4-Methylumbelliferone sulfate

123692. R116912
   L-Tyrosine methyl ester 4-sulfate + Thienamycin <=> L-Tyrosine methyl ester + Deacetylepithienamycin F

123693. R117030
   Adenosine 2',5'-bisphosphate + Deacetylepithienamycin F <=> 2'-Phosphoadenylylsulfate + Thienamycin

123694. R116898
   L-Iduronate 2-sulfate + Adenosine 2',5'-bisphosphate <=> D-Glucuronate + 2'-Phosphoadenylylsulfate

123695. R127070
   D-Glucuronate + Nafenopin <=> H2O + Nafenopin glucuronide

123696. R42998
   UDP-glucuronate + Nafenopin <=> UDP + Nafenopin glucuronide

123697. R43840
   GDP + Nafenopin glucuronide <=> GDP-D-mannuronate + Nafenopin

123698. R43781
   GDP + Baicalin <=> GDP-D-mannuronate + Baicalein

123699. R43818
   GDP + 3-beta-D-Glucopyranuronosyloxy-5-methylisoxazole <=> GDP-D-mannuronate + Hymexazol

123700. R43822
   GDP + SN38 glucuronide <=> GDP-D-mannuronate + SN-38

123701. R43823
   GDP + all-trans-Retinoyl-beta-glucuronide <=> Retinoate + GDP-D-mannuronate

123702. R127098
   D-Glucuronate + Retinoate <=> H2O + all-trans-Retinoyl-beta-glucuronide

123703. R43827
   Testosterone + GDP-D-mannuronate <=> GDP + Testosterone glucuronide

123704. R129164
   H2O + Testosterone glucuronide <=> D-Glucuronate + Testosterone

123705. R127122
   D-Glucuronate + Grepafloxacin <=> H2O + Grepafloxacin glucuronide

123706. R42993
   UDP-glucuronate + Grepafloxacin <=> UDP + Grepafloxacin glucuronide

123707. R43839
   GDP + Grepafloxacin glucuronide <=> GDP-D-mannuronate + Grepafloxacin

123708. R43828
   Androsterone + GDP-D-mannuronate <=> GDP + Androsterone glucuronide

123709. R129165
   H2O + Androsterone glucuronide <=> D-Glucuronate + Androsterone

123710. R127629
   Orthophosphate + D-Glucuronate <=> H2O + 1-Phospho-alpha-D-galacturonate

123711. R62319
   Diphosphate + GDP-D-mannuronate <=> GTP + 1-Phospho-alpha-D-galacturonate

123712. R130751
   H2O + GDP-D-mannuronate <=> GMP + 1-Phospho-alpha-D-galacturonate

123713. R130523
   H2O + GMP <=> Ammonia + Xanthosine 5'-phosphate

123714. R108880
   Xanthosine + D-glycero-beta-D-manno-Heptose 1,7-bisphosphate <=> Xanthosine 5'-phosphate + D-glycero-beta-D-manno-Heptose 7-phosphate

123715. R107364
   Geraniol + D-glycero-beta-D-manno-Heptose 1,7-bisphosphate <=> Polyprenyl phosphate + D-glycero-beta-D-manno-Heptose 7-phosphate

123716. R108954
   Deoxyribose + D-glycero-beta-D-manno-Heptose 1,7-bisphosphate <=> 2-Deoxy-D-ribose 5-phosphate + D-glycero-beta-D-manno-Heptose 7-phosphate

123717. R109134
   1-Acylglycerol + D-glycero-beta-D-manno-Heptose 1,7-bisphosphate <=> 1-Acyl-sn-glycerol 3-phosphate + D-glycero-beta-D-manno-Heptose 7-phosphate

123718. R110522
   Deoxynucleoside + D-glycero-beta-D-manno-Heptose 1,7-bisphosphate <=> Deoxyribonucleotide + D-glycero-beta-D-manno-Heptose 7-phosphate

123719. R110486
   Deoxynucleoside + Nucleoside 2'-phosphate <=> Deoxyribonucleotide + Nucleoside

123720. R110497
   Deoxynucleoside + Adenosine 2',5'-bisphosphate <=> AMP + Deoxyribonucleotide

123721. R110515
   Deoxynucleoside + Phosphatidylinositol-3,4,5-trisphosphate <=> Deoxyribonucleotide + 1-Phosphatidyl-D-myo-inositol 4,5-bisphosphate

123722. R112137
   Nicotinamide-beta-riboside + Phosphatidylinositol-3,4,5-trisphosphate <=> Nicotinamide D-ribonucleotide + 1-Phosphatidyl-D-myo-inositol 4,5-bisphosphate

123723. R112605
   1-Alkyl-2-acylglycerol + Phosphatidylinositol-3,4,5-trisphosphate <=> 1-Phosphatidyl-D-myo-inositol 4,5-bisphosphate + 2-Acyl-1-alkyl-sn-glycero-3-phosphate

123724. R113131
   beta-D-Fructose 2-phosphate + 1-Phosphatidyl-D-myo-inositol 4,5-bisphosphate <=> beta-D-Fructose 2,6-bisphosphate + 1-Phosphatidyl-1D-myo-inositol 3-phosphate

123725. R113145
   beta-D-Fructose 2-phosphate + 1-Phosphatidyl-1D-myo-inositol 3,5-bisphosphate <=> beta-D-Fructose 2,6-bisphosphate + 1-Phosphatidyl-1D-myo-inositol 3-phosphate

123726. R113199
   Glycerophosphoglycerol + 1-Phosphatidyl-D-myo-inositol 4,5-bisphosphate <=> (Glycerophosphate)n + 1-Phosphatidyl-1D-myo-inositol 3-phosphate

123727. R113189
   Glycerophosphoglycerol + Adenosine 2',5'-bisphosphate <=> AMP + (Glycerophosphate)n

123728. R113193
   Glycerophosphoglycerol + Dihydrostreptomycin 3''-phosphate <=> Dihydrostreptomycin + (Glycerophosphate)n

123729. R113201
   Glycerophosphoglycerol + 3'-Deoxydihydrostreptomycin 6,3''-bis-phosphate <=> (Glycerophosphate)n + 3'-Deoxydihydrostreptomycin 3''-phosphate

123730. R113204
   Glycerophosphoglycerol + 3'-Phosphoadenylylselenate <=> (Glycerophosphate)n + Adenylylselenate

123731. R113205
   Glycerophosphoglycerol + 3'-CMP <=> Cytidine + (Glycerophosphate)n

123732. R113206
   Glycerophosphoglycerol + Phosphatidylinositol-3,4,5-trisphosphate <=> (Glycerophosphate)n + 1-Phosphatidyl-D-myo-inositol 4,5-bisphosphate

123733. R113207
   Glycerophosphoglycerol + Phosphatidylinositol-3,4,5-trisphosphate <=> (Glycerophosphate)n + 1-Phosphatidyl-1D-myo-inositol 3,5-bisphosphate

123734. R113209
   Glycerophosphoglycerol + Guanosine 3'-phosphate <=> Guanosine + (Glycerophosphate)n

123735. R113210
   Glycerophosphoglycerol + Adenosyl cobinamide phosphate <=> (Glycerophosphate)n + Adenosyl cobinamide

123736. R113211
   Glycerophosphoglycerol + Clindamycin phosphate <=> (Glycerophosphate)n + Clindamycin

123737. R113213
   Glycerophosphoglycerol + D-glycero-beta-D-manno-Heptose 1,7-bisphosphate <=> (Glycerophosphate)n + D-glycero-beta-D-manno-Heptose 7-phosphate

123738. R113214
   Glycerophosphoglycerol + 1-Phosphatidyl-1D-myo-inositol 3,5-bisphosphate <=> (Glycerophosphate)n + 1-Phosphatidyl-1D-myo-inositol 3-phosphate

123739. R113216
   Glycerophosphoglycerol + Nicotinic acid adenine dinucleotide phosphate <=> Deamino-NAD+ + (Glycerophosphate)n

123740. R127535
   H2O + Lipoteichoic acid <=> (Glycerophosphate)n + Glycerophosphoglycoglycerolipid

123741. R127865
   H2O + (Glycerophosphate)n <=> 2 sn-Glycerol 3-phosphate

123742. R107905
   Linamarin + 2-(alpha-D-Galactosyl)-sn-glycerol 3-phosphate <=> sn-Glycerol 3-phosphate + Linustatin

123743. R107856
   Linamarin + 2-O-[2-O-(alpha-D-Mannopyranosyl)-alpha-D-glucopyranosyl]-3-phospho-D-glycerate <=> Linustatin + 2-(alpha-D-Mannosyl)-3-phosphoglycerate

123744. R107859
   Linamarin + Convalloside <=> Linustatin + Convallatoxin

123745. R107888
   Linamarin + D-Galactosyl-N-acetyl-D-galactosaminyl-(N-acetylneuraminyl)-D-galactosyl-D-glucosylceramide <=> N-Acetyl-D-galactosaminyl-(N-acetylneuraminyl)-D-galactosyl-D-glucosylceramide + Linustatin

123746. R108045
   Stachyose + D-Galactosyl-N-acetyl-D-galactosaminyl-(N-acetylneuraminyl)-D-galactosyl-D-glucosylceramide <=> N-Acetyl-D-galactosaminyl-(N-acetylneuraminyl)-D-galactosyl-D-glucosylceramide + Verbascose

123747. R128911
   H2O + N-Acetyl-D-galactosaminyl-(N-acetylneuraminyl)-D-galactosyl-D-glucosylceramide <=> N-Acetylneuraminate + GA2

123748. R128866
   H2O + alpha-N-Acetylneuraminyl-2,3-beta-D-galactosyl-R <=> N-Acetylneuraminate + beta-D-Galactoside

123749. R128908
   H2O + 1,2-Diacyl-3-[3-(alpha-D-N-acetylneuraminyl)-beta-D-galactosyl]-sn-glycerol <=> N-Acetylneuraminate + 1,2-Diacyl-3-beta-D-galactosyl-sn-glycerol

123750. R128913
   H2O + alpha-N-Acetylneuraminyl-2,3-beta-D-galactosyl-1,3-N-acetyl-D-galactosaminyl-R <=> N-Acetylneuraminate + 1,3-beta-D-Galactosyl-N-acetyl-D-glucosaminyl-R

123751. R128915
   H2O + alpha-N-Acetylneuraminyl-2,8-alpha-N-acetylneuraminyl-2,3-beta-D-galactosyl-R <=> N-Acetylneuraminate + alpha-N-Acetylneuraminyl-2,3-beta-D-galactosyl-R

123752. R128921
   H2O + alpha-N-Acetylneuraminyl-2,3-beta-D-galactosyl-1,4-N-acetyl-D-glucosaminyl-glycoprotein <=> N-Acetylneuraminate + beta-D-Galactosyl-(1->4)-beta-N-acetyl-D-glucosaminyl-R

123753. R128927
   H2O + D-Galactosyl-N-acetyl-D-galactosaminyl-(N-acetylneuraminyl)-D-galactosyl-D-glucosylceramide <=> N-Acetylneuraminate + GA1

123754. R128938
   H2O + alpha-N-Acetylneuraminyl-2,3-beta-D-galactose-1,3-(alpha-N-acetylneuraminyl-2,6)-N-acetyl-D-galactosaminyl-R <=> N-Acetylneuraminate + alpha-N-Acetylneuraminyl-2,3-beta-D-galactosyl-1,3-N-acetyl-D-galactosaminyl-R

123755. R128939
   H2O + N-Acetylneuraminyl-D-galactosyl-N-acetyl-D-galactosaminyl-(N-acetylneuraminyl)-D-galactosyl-D-glucosylceramide <=> N-Acetylneuraminate + D-Galactosyl-N-acetyl-D-galactosaminyl-(N-acetylneuraminyl)-D-galactosyl-D-glucosylceramide

123756. R128942
   H2O + alpha-N-Acetylneuraminyl-2,3-beta-D-galactosyl-1,4-N-acetyl-beta-D-glucosaminyl-1,3-beta-D-galactosyl-1,4-D-glucosylceramide <=> N-Acetylneuraminate + beta-D-Galactosyl-(1->4)-N-acetyl-beta-D-glucosaminyl-(1->3)-beta-D-galactosyl-(1->4)-beta-D-glucosyl-(1<->1)-ceramide

123757. R128979
   H2O + GD3 <=> N-Acetylneuraminate + GM3

123758. R128981
   H2O + GD2 <=> N-Acetylneuraminate + N-Acetyl-D-galactosaminyl-(N-acetylneuraminyl)-D-galactosyl-D-glucosylceramide

123759. R128985
   H2O + GT1a <=> N-Acetylneuraminate + N-Acetylneuraminyl-D-galactosyl-N-acetyl-D-galactosaminyl-(N-acetylneuraminyl)-D-galactosyl-D-glucosylceramide

123760. R128986
   H2O + GQ1 <=> N-Acetylneuraminate + GT1a

123761. R128987
   H2O + GQ1 <=> N-Acetylneuraminate + GT1b

123762. R128988
   H2O + GT1b <=> N-Acetylneuraminate + N-Acetylneuraminyl-D-galactosyl-N-acetyl-D-galactosaminyl-(N-acetylneuraminyl)-D-galactosyl-D-glucosylceramide

123763. R128989
   H2O + GT1b <=> N-Acetylneuraminate + GD1b

123764. R128991
   H2O + GD1b <=> N-Acetylneuraminate + D-Galactosyl-N-acetyl-D-galactosaminyl-(N-acetylneuraminyl)-D-galactosyl-D-glucosylceramide

123765. R129002
   H2O + NeuAc-alpha2->8NeuAc-alpha2->8NeuAc2->3LacCer <=> N-Acetylneuraminate + GD3

123766. R129174
   H2O + alpha-N-Acetylneuraminyl-2,6-beta-D-galactosyl-1,4-N-acetyl-D-glucosaminyl-glycoprotein <=> N-Acetylneuraminate + beta-D-Galactosyl-(1->4)-beta-N-acetyl-D-glucosaminyl-R

123767. R132674
   N-Acetylneuraminate <=> H2O + 2-Deoxy-2,3-dehydro-N-acetylneuraminic acid

123768. R134175
   ATP + Acetate + Neuraminic acid <=> Diphosphate + AMP + N-Acetylneuraminate

123769. R134581
   ATP + Acetate + Neuraminic acid <=> ADP + Orthophosphate + N-Acetylneuraminate

123770. R96016
   beta-D-Galactosyl-(1->4)-beta-N-acetyl-D-glucosaminyl-R + D-Galactosyl-N-acetyl-D-galactosaminyl-(N-acetylneuraminyl)-D-galactosyl-D-glucosylceramide <=> GA1 + alpha-N-Acetylneuraminyl-2,6-beta-D-galactosyl-1,4-N-acetyl-D-glucosaminyl-glycoprotein

123771. R97458
   Prunasin + GA1 <=> GA2 + Amygdalin

123772. R107895
   Linamarin + GA1 <=> GA2 + Linustatin

123773. R108052
   Stachyose + GA1 <=> GA2 + Verbascose

123774. R128982
   H2O + GA2 <=> N-Acetyl-D-glucosamine + beta-D-Galactosyl-(1->4)-beta-D-glucosyl-(1<->1)-ceramide

123775. R116399
   beta-D-Galactosyl-(1->4)-beta-D-glucosyl-(1<->1)-ceramide + 6-Sulfo-alpha-D-glucosyl-1,6-alpha-D-glucosyl-1,6-alpha-D-glucosyl-1,3-1-O-alkyl-2-O-acylglycerol <=> Lactosylceramide sulfate + alpha-D-Glucosyl-1,6-alpha-D-glucosyl-1,6-alpha-D-glucosyl-1,3-1-O-alkyl-2-O-acylglycerol

123776. R116400
   beta-D-Galactosyl-(1->4)-beta-D-glucosyl-(1<->1)-ceramide + S-Sulfo-L-cysteine <=> L-Cysteine + Lactosylceramide sulfate

123777. R116402
   beta-D-Galactosyl-(1->4)-beta-D-glucosyl-(1<->1)-ceramide <=> 1-Dodecanol + Lactosylceramide sulfate

123778. R116411
   beta-D-Galactosyl-(1->4)-beta-D-glucosyl-(1<->1)-ceramide + SDS <=> 1-Dodecanol + Lactosylceramide sulfate

123779. R116495
   1-Dodecanol + 4-Deoxy-beta-D-gluc-4-enuronosyl-(1,3)-N-acetyl-D-galactosamine 4-sulfate <=> 4-Deoxy-beta-D-gluc-4-enuronosyl-(1,3)-N-acetyl-D-galactosamine + SDS

123780. R116474
   4-Deoxy-beta-D-gluc-4-enuronosyl-(1,3)-N-acetyl-D-galactosamine + 6-Sulfo-alpha-D-glucosyl-1,6-alpha-D-glucosyl-1,6-alpha-D-glucosyl-1,3-1-O-alkyl-2-O-acylglycerol <=> 4-Deoxy-beta-D-gluc-4-enuronosyl-(1,3)-N-acetyl-D-galactosamine 6-sulfate + alpha-D-Glucosyl-1,6-alpha-D-glucosyl-1,6-alpha-D-glucosyl-1,3-1-O-alkyl-2-O-acylglycerol

123781. R116476
   4-Deoxy-beta-D-gluc-4-enuronosyl-(1,3)-N-acetyl-D-galactosamine + S-Sulfo-L-cysteine <=> L-Cysteine + 4-Deoxy-beta-D-gluc-4-enuronosyl-(1,3)-N-acetyl-D-galactosamine 6-sulfate

123782. R116480
   4-Deoxy-beta-D-gluc-4-enuronosyl-(1,3)-N-acetyl-D-galactosamine 6-sulfate + p-Hydroxybenzyldesulphoglucosinolate <=> 4-Deoxy-beta-D-gluc-4-enuronosyl-(1,3)-N-acetyl-D-galactosamine + Sinalbin

123783. R116479
   4-Deoxy-beta-D-gluc-4-enuronosyl-(1,3)-N-acetyl-D-galactosamine 4-sulfate + p-Hydroxybenzyldesulphoglucosinolate <=> 4-Deoxy-beta-D-gluc-4-enuronosyl-(1,3)-N-acetyl-D-galactosamine + Sinalbin

123784. R116481
   4-Deoxy-beta-D-gluc-4-enuronosyl-(1,3)-N-acetyl-D-galactosamine + Prebetanin <=> 4-Deoxy-beta-D-gluc-4-enuronosyl-(1,3)-N-acetyl-D-galactosamine 4-sulfate + Betanin

123785. R116483
   4-Deoxy-beta-D-gluc-4-enuronosyl-(1,3)-N-acetyl-D-galactosamine + 2-Methoxyestrone 3-sulfate <=> 4-Deoxy-beta-D-gluc-4-enuronosyl-(1,3)-N-acetyl-D-galactosamine 4-sulfate + 2-Methoxyestrone

123786. R116485
   4-Deoxy-beta-D-gluc-4-enuronosyl-(1,3)-N-acetyl-D-galactosamine + 2-Methoxyestradiol-17beta 3-sulfate <=> 4-Deoxy-beta-D-gluc-4-enuronosyl-(1,3)-N-acetyl-D-galactosamine 4-sulfate + 2-Methoxy-17beta-estradiol

123787. R116493
   4-Deoxy-beta-D-gluc-4-enuronosyl-(1,3)-N-acetyl-D-galactosamine + 5-Methyl-3-isoxazolyl sulfate <=> 4-Deoxy-beta-D-gluc-4-enuronosyl-(1,3)-N-acetyl-D-galactosamine 4-sulfate + Hymexazol

123788. R116497
   4-Deoxy-beta-D-gluc-4-enuronosyl-(1,3)-N-acetyl-D-galactosamine + 17beta-Estradiol 3-sulfate-17-(beta-D-glucuronide) <=> 4-Deoxy-beta-D-gluc-4-enuronosyl-(1,3)-N-acetyl-D-galactosamine 4-sulfate + 17beta-Estradiol 17-(beta-D-glucuronide)

123789. R116501
   4-Deoxy-beta-D-gluc-4-enuronosyl-(1,3)-N-acetyl-D-galactosamine + [Heparan sulfate]-glucosamine 3-sulfate <=> Heparan sulfate alpha-D-glucosaminide + 4-Deoxy-beta-D-gluc-4-enuronosyl-(1,3)-N-acetyl-D-galactosamine 4-sulfate

123790. R116158
   N-Sulfo-D-glucosamine + [Heparan sulfate]-glucosamine 3-sulfate <=> N,6-O-Disulfo-D-glucosamine + Heparan sulfate alpha-D-glucosaminide

123791. R116148
   N-Sulfo-D-glucosamine + Prebetanin <=> N,6-O-Disulfo-D-glucosamine + Betanin

123792. R116149
   N-Sulfo-D-glucosamine + 2-Methoxyestrone 3-sulfate <=> N,6-O-Disulfo-D-glucosamine + 2-Methoxyestrone

123793. R116150
   N-Sulfo-D-glucosamine + 2-Methoxyestradiol-17beta 3-sulfate <=> N,6-O-Disulfo-D-glucosamine + 2-Methoxy-17beta-estradiol

123794. R116154
   N-Sulfo-D-glucosamine + 5-Methyl-3-isoxazolyl sulfate <=> N,6-O-Disulfo-D-glucosamine + Hymexazol

123795. R116156
   N-Sulfo-D-glucosamine + 17beta-Estradiol 3-sulfate-17-(beta-D-glucuronide) <=> N,6-O-Disulfo-D-glucosamine + 17beta-Estradiol 17-(beta-D-glucuronide)

123796. R116159
   4-Methylumbelliferone + N,6-O-Disulfo-D-glucosamine <=> N-Sulfo-D-glucosamine + 4-Methylumbelliferone sulfate

123797. R116058
   Glucotropaeolin + 4-Methylumbelliferone <=> Desulfoglucotropeolin + 4-Methylumbelliferone sulfate

123798. R116213
   Quercetin 3,3'-bissulfate + 4-Methylumbelliferone sulfate <=> 4-Methylumbelliferone + Quercetin 3,3',7-trissulfate

123799. R116266
   Quercetin 3,4'-bissulfate + 4-Methylumbelliferone sulfate <=> 4-Methylumbelliferone + Quercetin 3,4',7-trissulfate

123800. R116317
   beta-D-Glucosyl-(1<->1)-ceramide + 4-Methylumbelliferone sulfate <=> 4-Methylumbelliferone + Sulfatide

123801. R116366
   4-Methylumbelliferone + Dehydroepiandrosterone sulfate <=> Dehydroepiandrosterone + 4-Methylumbelliferone sulfate

123802. R116367
   Dehydroepiandrosterone + E3040 sulfate <=> Dehydroepiandrosterone sulfate + E3040

123803. R116368
   Dehydroepiandrosterone sulfate + Epithienamycin B <=> Dehydroepiandrosterone + Epithienamycin E

123804. R117039
   Adenosine 2',5'-bisphosphate + Dehydroepiandrosterone sulfate <=> Dehydroepiandrosterone + 2'-Phosphoadenylylsulfate

123805. R117170
   Dehydroepiandrosterone sulfate + 2-Hydroxyamino-1-methyl-6-phenylimidazo[4,5-b]pyridine <=> Dehydroepiandrosterone + N-Sulfonyloxy-PhIP

123806. R128317
   Dehydroepiandrosterone <=> H2O + 4 Sulfate + Dehydroepiandrosterone sulfate + Colistin sulfate

123807. R128298
   N-Sulfo-D-glucosamine <=> H2O + 4 Sulfate + N,6-O-Disulfo-D-glucosamine + Colistin sulfate

123808. R128302
   Quercetin 3,3'-bissulfate <=> H2O + 4 Sulfate + Quercetin 3,3',7-trissulfate + Colistin sulfate

123809. R128306
   Quercetin 3,4'-bissulfate <=> H2O + 4 Sulfate + Quercetin 3,4',7-trissulfate + Colistin sulfate

123810. R128310
   beta-D-Glucosyl-(1<->1)-ceramide <=> H2O + 4 Sulfate + Sulfatide + Colistin sulfate

123811. R128321
   beta-D-Galactosyl-(1->4)-beta-D-glucosyl-(1<->1)-ceramide <=> H2O + 4 Sulfate + Lactosylceramide sulfate + Colistin sulfate

123812. R128328
   4-Deoxy-beta-D-gluc-4-enuronosyl-(1,3)-N-acetyl-D-galactosamine <=> H2O + 4 Sulfate + 4-Deoxy-beta-D-gluc-4-enuronosyl-(1,3)-N-acetyl-D-galactosamine 4-sulfate + Colistin sulfate

123813. R128329
   4-Deoxy-beta-D-gluc-4-enuronosyl-(1,3)-N-acetyl-D-galactosamine <=> H2O + 4 Sulfate + 4-Deoxy-beta-D-gluc-4-enuronosyl-(1,3)-N-acetyl-D-galactosamine 6-sulfate + Colistin sulfate

123814. R128340
   Pregnenolone <=> H2O + 4 Sulfate + Colistin sulfate + 3beta-Hydroxypregn-5-en-20-one sulfate

123815. R128344
   1-Dodecanol <=> H2O + 4 Sulfate + SDS + Colistin sulfate

123816. R128348
   Phenolic steroid <=> H2O + 4 Sulfate + Steroid O-sulfate + Colistin sulfate

123817. R128352
   Taurolithocholate <=> H2O + 4 Sulfate + Taurolithocholate sulfate + Colistin sulfate

123818. R128356
   4-Methylumbelliferone <=> H2O + 4 Sulfate + 4-Methylumbelliferone sulfate + Colistin sulfate

123819. R128360
   L-Tyrosine methyl ester <=> H2O + 4 Sulfate + L-Tyrosine methyl ester 4-sulfate + Colistin sulfate

123820. R128364
   Dopamine <=> H2O + 4 Sulfate + Dopamine 3-O-sulfate + Colistin sulfate

123821. R117582
   Dopamine 3-O-sulfate + 2-Hydroxyamino-1-methyl-6-phenylimidazo[4,5-b]pyridine <=> Dopamine + N-Sulfonyloxy-PhIP

123822. R117072
   L-Tyrosine methyl ester 4-sulfate + 2-Hydroxyamino-1-methyl-6-phenylimidazo[4,5-b]pyridine <=> L-Tyrosine methyl ester + N-Sulfonyloxy-PhIP

123823. R117138
   UDP-N-acetyl-D-galactosamine 4-sulfate + 2-Hydroxyamino-1-methyl-6-phenylimidazo[4,5-b]pyridine <=> UDP-N-acetyl-alpha-D-glucosamine|UDP-N-acetyl-D-glucosamine|UDP-N-acetylglucosamine| + N-Sulfonyloxy-PhIP

123824. R117171
   UDP-N-acetyl-D-galactosamine 4,6-bissulfate + 2-Hydroxyamino-1-methyl-6-phenylimidazo[4,5-b]pyridine <=> UDP-N-acetyl-D-galactosamine 4-sulfate + N-Sulfonyloxy-PhIP

123825. R117172
   4-Deoxy-beta-D-gluc-4-enuronosyl-(1,3)-N-acetyl-D-galactosamine 4-sulfate + 2-Hydroxyamino-1-methyl-6-phenylimidazo[4,5-b]pyridine <=> 4-Deoxy-beta-D-gluc-4-enuronosyl-(1,3)-N-acetyl-D-galactosamine + N-Sulfonyloxy-PhIP

123826. R116482
   4-Deoxy-beta-D-gluc-4-enuronosyl-(1,3)-N-acetyl-D-galactosamine + Prebetanin <=> 4-Deoxy-beta-D-gluc-4-enuronosyl-(1,3)-N-acetyl-D-galactosamine 6-sulfate + Betanin

123827. R116484
   4-Deoxy-beta-D-gluc-4-enuronosyl-(1,3)-N-acetyl-D-galactosamine + 2-Methoxyestrone 3-sulfate <=> 4-Deoxy-beta-D-gluc-4-enuronosyl-(1,3)-N-acetyl-D-galactosamine 6-sulfate + 2-Methoxyestrone

123828. R116486
   4-Deoxy-beta-D-gluc-4-enuronosyl-(1,3)-N-acetyl-D-galactosamine + 2-Methoxyestradiol-17beta 3-sulfate <=> 4-Deoxy-beta-D-gluc-4-enuronosyl-(1,3)-N-acetyl-D-galactosamine 6-sulfate + 2-Methoxy-17beta-estradiol

123829. R116494
   4-Deoxy-beta-D-gluc-4-enuronosyl-(1,3)-N-acetyl-D-galactosamine + 5-Methyl-3-isoxazolyl sulfate <=> 4-Deoxy-beta-D-gluc-4-enuronosyl-(1,3)-N-acetyl-D-galactosamine 6-sulfate + Hymexazol

123830. R116496
   1-Dodecanol + 4-Deoxy-beta-D-gluc-4-enuronosyl-(1,3)-N-acetyl-D-galactosamine 6-sulfate <=> 4-Deoxy-beta-D-gluc-4-enuronosyl-(1,3)-N-acetyl-D-galactosamine + SDS

123831. R116498
   4-Deoxy-beta-D-gluc-4-enuronosyl-(1,3)-N-acetyl-D-galactosamine + 17beta-Estradiol 3-sulfate-17-(beta-D-glucuronide) <=> 4-Deoxy-beta-D-gluc-4-enuronosyl-(1,3)-N-acetyl-D-galactosamine 6-sulfate + 17beta-Estradiol 17-(beta-D-glucuronide)

123832. R116500
   4-Deoxy-beta-D-gluc-4-enuronosyl-(1,3)-N-acetyl-D-galactosamine 6-sulfate + Glycolithocholate <=> 4-Deoxy-beta-D-gluc-4-enuronosyl-(1,3)-N-acetyl-D-galactosamine + Sulfoglycolithocholate

123833. R116502
   4-Deoxy-beta-D-gluc-4-enuronosyl-(1,3)-N-acetyl-D-galactosamine + [Heparan sulfate]-glucosamine 3-sulfate <=> Heparan sulfate alpha-D-glucosaminide + 4-Deoxy-beta-D-gluc-4-enuronosyl-(1,3)-N-acetyl-D-galactosamine 6-sulfate

123834. R116212
   Quercetin 3,3'-bissulfate + [Heparan sulfate]-glucosamine 3-sulfate <=> Quercetin 3,3',7-trissulfate + Heparan sulfate alpha-D-glucosaminide

123835. R116202
   Quercetin 3,3'-bissulfate + Prebetanin <=> Quercetin 3,3',7-trissulfate + Betanin

123836. R116203
   Quercetin 3,3'-bissulfate + 2-Methoxyestrone 3-sulfate <=> Quercetin 3,3',7-trissulfate + 2-Methoxyestrone

123837. R116204
   Quercetin 3,3'-bissulfate + 2-Methoxyestradiol-17beta 3-sulfate <=> Quercetin 3,3',7-trissulfate + 2-Methoxy-17beta-estradiol

123838. R116208
   Quercetin 3,3'-bissulfate + 5-Methyl-3-isoxazolyl sulfate <=> Quercetin 3,3',7-trissulfate + Hymexazol

123839. R116210
   Quercetin 3,3'-bissulfate + 17beta-Estradiol 3-sulfate-17-(beta-D-glucuronide) <=> Quercetin 3,3',7-trissulfate + 17beta-Estradiol 17-(beta-D-glucuronide)

123840. R116214
   Quercetin 3,3'-bissulfate + E3040 sulfate <=> Quercetin 3,3',7-trissulfate + E3040

123841. R116215
   Quercetin 3,3'-bissulfate + Epithienamycin E <=> Quercetin 3,3',7-trissulfate + Epithienamycin B

123842. R116060
   Glucotropaeolin + Epithienamycin B <=> Desulfoglucotropeolin + Epithienamycin E

123843. R116059
   Desulfoglucotropeolin + E3040 sulfate <=> Glucotropaeolin + E3040

123844. R42999
   UDP-glucuronate + E3040 <=> UDP + E3040 glucuronide

123845. R43838
   GDP + E3040 glucuronide <=> GDP-D-mannuronate + E3040

123846. R43844
   GDP + Anemone blue anthocyanin 3 <=> GDP-D-mannuronate + Anemone blue anthocyanin 4

123847. R127743
   H2O + GDP-D-mannuronate <=> GDP + D-Glucuronate

123848. R128160
   H2O + L-Iduronate 2-sulfate <=> Sulfate + D-Glucuronate

123849. R128239
   D-Glucuronate + Vincristine sulfate <=> H2O + L-Iduronate 2-sulfate + Vincristine

123850. R128240
   D-Glucuronate + Calcium sulfate hemihydrate <=> H2O + Sulfate + L-Iduronate 2-sulfate

123851. R128241
   D-Glucuronate + Vinblastine sulfate <=> H2O + L-Iduronate 2-sulfate + Vinblastine

123852. R128208
   Choline + Vinblastine sulfate <=> H2O + Choline sulfate + Vinblastine

123853. R128220
   N-Acetyl-D-glucosamine + Vinblastine sulfate <=> H2O + N-Acetylglucosamine 4-sulfate + Vinblastine

123854. R127570
   H2O + UDP-N-acetyl-D-galactosamine 4-sulfate <=> UDP + N-Acetylglucosamine 4-sulfate

123855. R128164
   H2O + N-Acetylglucosamine 4-sulfate <=> Sulfate + N-Acetyl-D-glucosamine

123856. R128163
   H2O + N-Acetyl-D-glucosamine 6-sulfate <=> Sulfate + N-Acetyl-D-glucosamine

123857. R128216
   N-Acetyl-D-glucosamine + Vincristine sulfate <=> H2O + N-Acetylglucosamine 4-sulfate + Vincristine

123858. R128218
   N-Acetyl-D-glucosamine + Calcium sulfate hemihydrate <=> H2O + Sulfate + N-Acetylglucosamine 4-sulfate

123859. R128123
   H2O + Petromyzonol 24-sulfate <=> Sulfate + Petromyzonol

123860. R117019
   Adenosine 2',5'-bisphosphate + Petromyzonol 24-sulfate <=> 2'-Phosphoadenylylsulfate + Petromyzonol

123861. R117107
   Heparan sulfate alpha-D-glucosaminide + Petromyzonol 24-sulfate <=> [Heparan sulfate]-glucosamine 3-sulfate + Petromyzonol

123862. R117140
   UDP-N-acetyl-D-galactosamine 4-sulfate + Petromyzonol 24-sulfate <=> UDP-N-acetyl-D-galactosamine 4,6-bissulfate + Petromyzonol

123863. R117175
   alpha-D-Glucosyl-1,6-alpha-D-glucosyl-1,6-alpha-D-glucosyl-1,3-1-O-alkyl-2-O-acylglycerol + Petromyzonol 24-sulfate <=> 6-Sulfo-alpha-D-glucosyl-1,6-alpha-D-glucosyl-1,6-alpha-D-glucosyl-1,3-1-O-alkyl-2-O-acylglycerol + Petromyzonol

123864. R117208
   2-Methoxyestrone + Petromyzonol 24-sulfate <=> 2-Methoxyestrone 3-sulfate + Petromyzonol

123865. R117237
   2-Methoxy-17beta-estradiol + Petromyzonol 24-sulfate <=> 2-Methoxyestradiol-17beta 3-sulfate + Petromyzonol

123866. R117264
   Glycochenodeoxycholate + Petromyzonol 24-sulfate <=> Glycochenodeoxycholate 7-sulfate + Petromyzonol

123867. R117174
   alpha-D-Glucosyl-1,6-alpha-D-glucosyl-1,6-alpha-D-glucosyl-1,3-1-O-alkyl-2-O-acylglycerol + Glycochenodeoxycholate 7-sulfate <=> 6-Sulfo-alpha-D-glucosyl-1,6-alpha-D-glucosyl-1,6-alpha-D-glucosyl-1,3-1-O-alkyl-2-O-acylglycerol + Glycochenodeoxycholate

123868. R116301
   beta-D-Glucosyl-(1<->1)-ceramide + 6-Sulfo-alpha-D-glucosyl-1,6-alpha-D-glucosyl-1,6-alpha-D-glucosyl-1,3-1-O-alkyl-2-O-acylglycerol <=> alpha-D-Glucosyl-1,6-alpha-D-glucosyl-1,6-alpha-D-glucosyl-1,3-1-O-alkyl-2-O-acylglycerol + Sulfatide

123869. R116535
   Sulfamate + alpha-D-Glucosyl-1,6-alpha-D-glucosyl-1,6-alpha-D-glucosyl-1,3-1-O-alkyl-2-O-acylglycerol <=> Amine + 6-Sulfo-alpha-D-glucosyl-1,6-alpha-D-glucosyl-1,6-alpha-D-glucosyl-1,3-1-O-alkyl-2-O-acylglycerol

123870. R116671
   1-Dodecanol + 6-Sulfo-alpha-D-glucosyl-1,6-alpha-D-glucosyl-1,6-alpha-D-glucosyl-1,3-1-O-alkyl-2-O-acylglycerol <=> alpha-D-Glucosyl-1,6-alpha-D-glucosyl-1,6-alpha-D-glucosyl-1,3-1-O-alkyl-2-O-acylglycerol + SDS

123871. R116712
   Phenolic steroid + 6-Sulfo-alpha-D-glucosyl-1,6-alpha-D-glucosyl-1,6-alpha-D-glucosyl-1,3-1-O-alkyl-2-O-acylglycerol <=> Steroid O-sulfate + alpha-D-Glucosyl-1,6-alpha-D-glucosyl-1,6-alpha-D-glucosyl-1,3-1-O-alkyl-2-O-acylglycerol

123872. R116709
   Steroid O-sulfate + UDP-N-acetyl-D-galactosamine 4-sulfate <=> Phenolic steroid + UDP-N-acetyl-D-galactosamine 4,6-bissulfate

123873. R116711
   Steroid O-sulfate + 5alpha-Cyprinol <=> Phenolic steroid + 5beta-Cyprinolsulfate

123874. R116713
   Phenolic steroid + S-Sulfo-L-cysteine <=> L-Cysteine + Steroid O-sulfate

123875. R116714
   Phenolic steroid + Benzenamine sulfate <=> Aniline + Steroid O-sulfate

123876. R116715
   Steroid O-sulfate + p-Hydroxybenzyldesulphoglucosinolate <=> Phenolic steroid + Sinalbin

123877. R116716
   Phenolic steroid + Prebetanin <=> Steroid O-sulfate + Betanin

123878. R116717
   Phenolic steroid + 2-Methoxyestrone 3-sulfate <=> Steroid O-sulfate + 2-Methoxyestrone

123879. R116718
   Phenolic steroid + 2-Methoxyestradiol-17beta 3-sulfate <=> Steroid O-sulfate + 2-Methoxy-17beta-estradiol

123880. R116722
   Phenolic steroid + 5-Methyl-3-isoxazolyl sulfate <=> Steroid O-sulfate + Hymexazol

123881. R116723
   Phenolic steroid + 17beta-Estradiol 3-sulfate-17-(beta-D-glucuronide) <=> Steroid O-sulfate + 17beta-Estradiol 17-(beta-D-glucuronide)

123882. R116724
   Steroid O-sulfate + Glycolithocholate <=> Phenolic steroid + Sulfoglycolithocholate

123883. R116725
   Phenolic steroid + [Heparan sulfate]-glucosamine 3-sulfate <=> Steroid O-sulfate + Heparan sulfate alpha-D-glucosaminide

123884. R116726
   Steroid O-sulfate + 4-Methylumbelliferone <=> Phenolic steroid + 4-Methylumbelliferone sulfate

123885. R116727
   Phenolic steroid + E3040 sulfate <=> Steroid O-sulfate + E3040

123886. R116728
   Steroid O-sulfate + Epithienamycin B <=> Phenolic steroid + Epithienamycin E

123887. R116729
   Phenolic steroid + A47934 <=> Steroid O-sulfate + Desulfo-A47934

123888. R116688
   1-Dodecanol + A47934 <=> SDS + Desulfo-A47934

123889. R116775
   Taurolithocholate + A47934 <=> Taurolithocholate sulfate + Desulfo-A47934

123890. R116802
   Cyclohexylsulfamate + Desulfo-A47934 <=> Cyclohexylamine + A47934

123891. R116788
   Cyclohexylsulfamate + Glycolithocholate <=> Cyclohexylamine + Sulfoglycolithocholate

123892. R116792
   Cyclohexylsulfamate + 5alpha-Cyprinol <=> Cyclohexylamine + 5beta-Cyprinolsulfate

123893. R116518
   Sulfamate + 5alpha-Cyprinol <=> Amine + 5beta-Cyprinolsulfate

123894. R116670
   SDS + 5alpha-Cyprinol <=> 1-Dodecanol + 5beta-Cyprinolsulfate

123895. R116532
   Sulfamate + 1-Dodecanol <=> Amine + SDS

123896. R116514
   Sulfamate + Glycolithocholate <=> Amine + Sulfoglycolithocholate

123897. R116519
   Sulfamate + p-Hydroxybenzyldesulphoglucosinolate <=> Amine + Sinalbin

123898. R116403
   beta-D-Galactosyl-(1->4)-beta-D-glucosyl-(1<->1)-ceramide + Sinalbin <=> Lactosylceramide sulfate + p-Hydroxybenzyldesulphoglucosinolate

123899. R116674
   1-Dodecanol + Sinalbin <=> SDS + p-Hydroxybenzyldesulphoglucosinolate

123900. R116761
   Taurolithocholate sulfate + p-Hydroxybenzyldesulphoglucosinolate <=> Taurolithocholate + Sinalbin

123901. R116754
   Taurolithocholate + L-Tyrosine methyl ester 4-sulfate <=> L-Tyrosine methyl ester + Taurolithocholate sulfate

123902. R116809
   Cyclohexylsulfamate + L-Tyrosine methyl ester <=> Cyclohexylamine + L-Tyrosine methyl ester 4-sulfate

123903. R116875
   4-Methylumbelliferone + L-Tyrosine methyl ester 4-sulfate <=> L-Tyrosine methyl ester + 4-Methylumbelliferone sulfate

123904. R116914
   L-Tyrosine methyl ester + UDP-N-acetyl-D-galactosamine 4,6-bissulfate <=> L-Tyrosine methyl ester 4-sulfate + UDP-N-acetyl-D-galactosamine 4-sulfate

123905. R116916
   L-Tyrosine methyl ester 4-sulfate + 5alpha-Cyprinol <=> L-Tyrosine methyl ester + 5beta-Cyprinolsulfate

123906. R116917
   L-Tyrosine methyl ester + 6-Sulfo-alpha-D-glucosyl-1,6-alpha-D-glucosyl-1,6-alpha-D-glucosyl-1,3-1-O-alkyl-2-O-acylglycerol <=> L-Tyrosine methyl ester 4-sulfate + alpha-D-Glucosyl-1,6-alpha-D-glucosyl-1,6-alpha-D-glucosyl-1,3-1-O-alkyl-2-O-acylglycerol

123907. R116918
   L-Tyrosine methyl ester + S-Sulfo-L-cysteine <=> L-Cysteine + L-Tyrosine methyl ester 4-sulfate

123908. R116919
   L-Tyrosine methyl ester + Benzenamine sulfate <=> Aniline + L-Tyrosine methyl ester 4-sulfate

123909. R116673
   1-Dodecanol + Benzenamine sulfate <=> Aniline + SDS

123910. R116760
   Taurolithocholate + Benzenamine sulfate <=> Aniline + Taurolithocholate sulfate

123911. R116881
   4-Methylumbelliferone + Benzenamine sulfate <=> Aniline + 4-Methylumbelliferone sulfate

123912. R117048
   Adenosine 2',5'-bisphosphate + Benzenamine sulfate <=> Aniline + 2'-Phosphoadenylylsulfate

123913. R116936
   Lactosylceramide sulfate + Adenosine 2',5'-bisphosphate <=> beta-D-Galactosyl-(1->4)-beta-D-glucosyl-(1<->1)-ceramide + 2'-Phosphoadenylylsulfate

123914. R116404
   beta-D-Galactosyl-(1->4)-beta-D-glucosyl-(1<->1)-ceramide + Prebetanin <=> Lactosylceramide sulfate + Betanin

123915. R116405
   beta-D-Galactosyl-(1->4)-beta-D-glucosyl-(1<->1)-ceramide + 2-Methoxyestrone 3-sulfate <=> Lactosylceramide sulfate + 2-Methoxyestrone

123916. R116406
   beta-D-Galactosyl-(1->4)-beta-D-glucosyl-(1<->1)-ceramide + 2-Methoxyestradiol-17beta 3-sulfate <=> Lactosylceramide sulfate + 2-Methoxy-17beta-estradiol

123917. R116410
   beta-D-Galactosyl-(1->4)-beta-D-glucosyl-(1<->1)-ceramide + 5-Methyl-3-isoxazolyl sulfate <=> Lactosylceramide sulfate + Hymexazol

123918. R116412
   beta-D-Galactosyl-(1->4)-beta-D-glucosyl-(1<->1)-ceramide + 17beta-Estradiol 3-sulfate-17-(beta-D-glucuronide) <=> Lactosylceramide sulfate + 17beta-Estradiol 17-(beta-D-glucuronide)

123919. R116414
   beta-D-Galactosyl-(1->4)-beta-D-glucosyl-(1<->1)-ceramide + [Heparan sulfate]-glucosamine 3-sulfate <=> Lactosylceramide sulfate + Heparan sulfate alpha-D-glucosaminide

123920. R116415
   beta-D-Galactosyl-(1->4)-beta-D-glucosyl-(1<->1)-ceramide + 4-Methylumbelliferone sulfate <=> 4-Methylumbelliferone + Lactosylceramide sulfate

123921. R116503
   4-Methylumbelliferone + 4-Deoxy-beta-D-gluc-4-enuronosyl-(1,3)-N-acetyl-D-galactosamine 4-sulfate <=> 4-Deoxy-beta-D-gluc-4-enuronosyl-(1,3)-N-acetyl-D-galactosamine + 4-Methylumbelliferone sulfate

123922. R116504
   4-Methylumbelliferone + 4-Deoxy-beta-D-gluc-4-enuronosyl-(1,3)-N-acetyl-D-galactosamine 6-sulfate <=> 4-Deoxy-beta-D-gluc-4-enuronosyl-(1,3)-N-acetyl-D-galactosamine + 4-Methylumbelliferone sulfate

123923. R116505
   4-Deoxy-beta-D-gluc-4-enuronosyl-(1,3)-N-acetyl-D-galactosamine + E3040 sulfate <=> 4-Deoxy-beta-D-gluc-4-enuronosyl-(1,3)-N-acetyl-D-galactosamine 4-sulfate + E3040

123924. R116507
   4-Deoxy-beta-D-gluc-4-enuronosyl-(1,3)-N-acetyl-D-galactosamine 4-sulfate + Epithienamycin B <=> 4-Deoxy-beta-D-gluc-4-enuronosyl-(1,3)-N-acetyl-D-galactosamine + Epithienamycin E

123925. R116506
   4-Deoxy-beta-D-gluc-4-enuronosyl-(1,3)-N-acetyl-D-galactosamine + E3040 sulfate <=> 4-Deoxy-beta-D-gluc-4-enuronosyl-(1,3)-N-acetyl-D-galactosamine 6-sulfate + E3040

123926. R116508
   4-Deoxy-beta-D-gluc-4-enuronosyl-(1,3)-N-acetyl-D-galactosamine 6-sulfate + Epithienamycin B <=> 4-Deoxy-beta-D-gluc-4-enuronosyl-(1,3)-N-acetyl-D-galactosamine + Epithienamycin E

123927. R117034
   Adenosine 2',5'-bisphosphate + 4-Deoxy-beta-D-gluc-4-enuronosyl-(1,3)-N-acetyl-D-galactosamine 4-sulfate <=> 4-Deoxy-beta-D-gluc-4-enuronosyl-(1,3)-N-acetyl-D-galactosamine + 2'-Phosphoadenylylsulfate

123928. R117035
   Adenosine 2',5'-bisphosphate + 4-Deoxy-beta-D-gluc-4-enuronosyl-(1,3)-N-acetyl-D-galactosamine 6-sulfate <=> 4-Deoxy-beta-D-gluc-4-enuronosyl-(1,3)-N-acetyl-D-galactosamine + 2'-Phosphoadenylylsulfate